Pathway: Microbial metabolism in diverse environments - Rufibacter tibetensis (part 1 of 2)
KEGG pathway rti01120
Organism: Rufibacter tibetensis (Prokaryotes > Bacteria > Bacteroidota > Rufibacter)
Genes are placed on KEGG's reference pathway by orthology. The organism may not use every step.
Class: Pathway map

## Pentose phosphate pathway (Pentose phosphate cycle) (module M00004, complete in this genome)
1) beta-D-Glucose 6-phosphate <=> D-Glucono-1,5-lactone 6-phosphate. beta-D-Glucose 6-phosphate + NADP+ <=> D-Glucono-1,5-lactone 6-phosphate + NADPH + H+ (R02736, EC 1.1.1.363, 1.1.1.49). Catalysed by glucose-6-phosphate 1-dehydrogenase: DC20_15800. Alternatively: beta-D-Glucose 6-phosphate + NAD+ <=> D-Glucono-1,5-lactone 6-phosphate + NADH + H+ (R10907, EC 1.1.1.363). Catalysed by glucose-6-phosphate 1-dehydrogenase: DC20_15800.
2) D-Glucono-1,5-lactone 6-phosphate <=> 6-Phospho-D-gluconate. D-Glucono-1,5-lactone 6-phosphate + H2O <=> 6-Phospho-D-gluconate (R02035, EC 3.1.1.31). Catalysed by 6-phosphogluconolactonase: DC20_15805; 6-phosphogluconolactonase: DC20_04525.
3) 6-Phospho-D-gluconate <=> D-Ribulose 5-phosphate. 6-Phospho-D-gluconate + NADP+ <=> D-Ribulose 5-phosphate + CO2 + NADPH + H+ (R01528, EC 1.1.1.44). Catalysed by 6-phosphogluconate dehydrogenase: DC20_15795. Alternatively: 6-Phospho-D-gluconate + NAD+ <=> D-Ribulose 5-phosphate + CO2 + NADH + H+ (R10221, EC 1.1.1.343). Catalysed by 6-phosphogluconate dehydrogenase: DC20_15795.
4) D-Ribulose 5-phosphate <=> D-Xylulose 5-phosphate (R01529, EC 5.1.3.1). Catalysed by ribulose-phosphate 3-epimerase: DC20_18630.
5) From the product of step 3: D-Ribulose 5-phosphate <=> D-Ribose 5-phosphate. D-Ribose 5-phosphate <=> D-Ribulose 5-phosphate (R01056, EC 5.3.1.6). Catalysed by ribose 5-phosphate isomerase B: DC20_08715.
6) D-Ribose 5-phosphate + D-Xylulose 5-phosphate <=> Sedoheptulose 7-phosphate + D-Glyceraldehyde 3-phosphate. Sedoheptulose 7-phosphate + D-Glyceraldehyde 3-phosphate <=> D-Ribose 5-phosphate + D-Xylulose 5-phosphate (R01641, EC 2.2.1.1). Catalysed by transketolase: DC20_10920, DC20_10925, DC20_21280, DC20_21290.
7) Sedoheptulose 7-phosphate + D-Glyceraldehyde 3-phosphate <=> D-Erythrose 4-phosphate + D-Fructose 6-phosphate (R08575, EC 2.2.1.2). Catalysed by transaldolase: DC20_00460, DC20_16595.
8) D-Erythrose 4-phosphate + D-Xylulose 5-phosphate <=> D-Fructose 6-phosphate + D-Glyceraldehyde 3-phosphate. D-Fructose 6-phosphate + D-Glyceraldehyde 3-phosphate <=> D-Erythrose 4-phosphate + D-Xylulose 5-phosphate (R01067, EC 2.2.1.1). Catalysed by transketolase: DC20_10920, DC20_10925, DC20_21280, DC20_21290.
9) D-Fructose 6-phosphate <=> alpha-D-Glucose 6-phosphate. alpha-D-Glucose 6-phosphate <=> D-Fructose 6-phosphate (R13199, EC 5.3.1.9). Catalysed by glucose-6-phosphate isomerase: pgi (DC20_12155).
10) alpha-D-Glucose 6-phosphate <=> beta-D-Glucose 6-phosphate (R02739, EC 5.3.1.9). Catalysed by glucose-6-phosphate isomerase: pgi.

## Galacturonate degradation, bacteria, galacturonate => pyruvate + glyceraldehyde-3P (module M00631, complete in this genome)
1) D-Galacturonate <=> D-Tagaturonate (R01983, EC 5.3.1.12). Catalysed by glucuronate isomerase: DC20_00475, DC20_15255.
2) D-Tagaturonate <=> D-Altronate. D-Altronate + NAD+ <=> D-Tagaturonate + NADH + H+ (R02555, EC 1.1.1.58). Catalysed by tagaturonate reductase: DC20_15260.
3) D-Altronate <=> 2-Dehydro-3-deoxy-D-gluconate. D-Altronate <=> 2-Dehydro-3-deoxy-D-gluconate + H2O (R01540, EC 4.2.1.7). Catalysed by altronate hydrolase: DC20_15370.
4) 2-Dehydro-3-deoxy-D-gluconate <=> 2-Dehydro-3-deoxy-6-phospho-D-gluconate. ATP + 2-Dehydro-3-deoxy-D-gluconate <=> ADP + 2-Dehydro-3-deoxy-6-phospho-D-gluconate (R01541, EC 2.7.1.45). Catalysed by 2-dehydro-3-deoxygluconokinase: DC20_15250.
5) 2-Dehydro-3-deoxy-6-phospho-D-gluconate <=> Pyruvate + D-Glyceraldehyde 3-phosphate. 2-Dehydro-3-deoxy-6-phospho-D-gluconate <=> D-Glyceraldehyde 3-phosphate + Pyruvate (R05605, EC 4.1.2.14). Catalysed by 2-dehydro-3-deoxyphosphogluconate aldolase / (4S)-4-hydroxy-2-oxoglutarate aldolase: DC20_15245.

## CAM (Crassulacean acid metabolism), dark (module M00168, complete in this genome)
1) Phosphoenolpyruvate + CO2 <=> Oxaloacetate. Orthophosphate + Oxaloacetate <=> H2O + Phosphoenolpyruvate + CO2 (R00345, EC 4.1.1.31). Catalysed by phosphoenolpyruvate carboxylase: DC20_15225.
2) Oxaloacetate <=> (S)-Malate. (S)-Malate + NAD+ <=> Oxaloacetate + NADH + H+ (R00342, EC 1.1.1.37). Catalysed by malate dehydrogenase: DC20_02625.

## Reductive pentose phosphate cycle (Calvin cycle) (module M00165, partly present)
1) CO2 + D-Ribulose 1,5-bisphosphate <=> 3-Phospho-D-glycerate. Reaction R00024. No gene is listed for this step.
2) 3-Phospho-D-glycerate <=> 3-Phospho-D-glyceroyl phosphate. ATP + 3-Phospho-D-glycerate <=> ADP + 3-Phospho-D-glyceroyl phosphate (R01512, EC 2.7.2.3). Catalysed by phosphoglycerate kinase: pgk (DC20_15895).
3) 3-Phospho-D-glyceroyl phosphate <=> D-Glyceraldehyde 3-phosphate. D-Glyceraldehyde 3-phosphate + Orthophosphate + NAD+ <=> 3-Phospho-D-glyceroyl phosphate + NADH + H+ (R01061, EC 1.2.1.12). Catalysed by glyceraldehyde 3-phosphate dehydrogenase (phosphorylating): DC20_00140.
4) D-Glyceraldehyde 3-phosphate <=> Glycerone phosphate (R01015, EC 5.3.1.1). Catalysed by triosephosphate isomerase (TIM): DC20_10295.
5) D-Glyceraldehyde 3-phosphate + Glycerone phosphate <=> D-Fructose 1,6-bisphosphate. D-Fructose 1,6-bisphosphate <=> Glycerone phosphate + D-Glyceraldehyde 3-phosphate (R01068, EC 4.1.2.13). Catalysed by fructose-bisphosphate aldolase, class II: DC20_09045.
6) D-Fructose 1,6-bisphosphate <=> D-Fructose 6-phosphate. D-Fructose 1,6-bisphosphate + H2O <=> D-Fructose 6-phosphate + Orthophosphate (R00762, EC 3.1.3.11). Catalysed by fructose-1,6-bisphosphatase I: DC20_03165, DC20_15365.
7) D-Fructose 6-phosphate + D-Glyceraldehyde 3-phosphate <=> D-Erythrose 4-phosphate + D-Xylulose 5-phosphate. Reaction R01067 (DC20_10920, DC20_10925, DC20_21280, DC20_21290), as in step 8 of module M00004.
8) D-Erythrose 4-phosphate + Glycerone phosphate <=> Sedoheptulose 1,7-bisphosphate. Sedoheptulose 1,7-bisphosphate <=> Glycerone phosphate + D-Erythrose 4-phosphate (R01829, EC 4.1.2.13). Catalysed by fructose-bisphosphate aldolase, class II: DC20_09045.
9) From the product of step 7: D-Erythrose 4-phosphate + D-Fructose 6-phosphate <=> Sedoheptulose 7-phosphate + D-Glyceraldehyde 3-phosphate. Reaction R08575 (DC20_00460, DC20_16595), as in step 7 of module M00004.
10) From the product of step 8: Sedoheptulose 1,7-bisphosphate <=> Sedoheptulose 7-phosphate. Reaction R01845. No gene is listed for this step.
11) Sedoheptulose 7-phosphate + D-Glyceraldehyde 3-phosphate <=> D-Ribose 5-phosphate + D-Xylulose 5-phosphate. Reaction R01641 (DC20_10920, DC20_10925, DC20_21280, DC20_21290), as in step 6 of module M00004.
12) D-Ribose 5-phosphate <=> D-Ribulose 5-phosphate. Reaction R01056 (DC20_08715), as in step 5 of module M00004.
13) From the product of step 11: D-Xylulose 5-phosphate <=> D-Ribulose 5-phosphate. Reaction R01529 (DC20_18630), as in step 4 of module M00004.
14) D-Ribulose 5-phosphate <=> D-Ribulose 1,5-bisphosphate. Reaction R01523. No gene is listed for this step.

## Reductive citrate cycle (Arnon-Buchanan cycle) (module M00173, partly present)
1) Acetyl-CoA <=> Pyruvate. Reaction R01196 or R10866. No gene is listed for this step.
2) Pyruvate <=> Phosphoenolpyruvate. Reaction R00199 or R00206. No gene is listed for this step.
3) Phosphoenolpyruvate <=> Oxaloacetate. Reaction R00345 (DC20_15225), as in step 1 of module M00168.
4) Oxaloacetate <=> (S)-Malate. Reaction R00342 (DC20_02625), as in step 2 of module M00168.
5) (S)-Malate <=> Fumarate. (S)-Malate <=> Fumarate + H2O (R01082, EC 4.2.1.2). Catalysed by fumarate hydratase, class II: fumC (DC20_08600).
6) Fumarate <=> Succinate. Quinone + Succinate <=> Hydroquinone + Fumarate (R02164, EC 1.3.5.1). Catalysed by succinate dehydrogenase flavoprotein subunit: sdhA (DC20_01275); succinate dehydrogenase iron-sulfur subunit: DC20_01280; succinate dehydrogenase cytochrome b subunit: DC20_01270.
7) Succinate <=> Succinyl-CoA. ATP + Succinate + CoA <=> ADP + Orthophosphate + Succinyl-CoA (R00405, EC 6.2.1.5). Catalysed by succinyl-CoA synthetase alpha subunit: DC20_04965; succinyl-CoA synthetase beta subunit: sucC (DC20_15580).
8) Succinyl-CoA <=> 2-Oxoglutarate. Reaction R01197. No gene is listed for this step.
9) 2-Oxoglutarate <=> Isocitrate. Isocitrate + NADP+ <=> 2-Oxoglutarate + CO2 + NADPH + H+ (R00267, EC 1.1.1.42). Catalysed by isocitrate dehydrogenase: DC20_05090.
10) Isocitrate <=> cis-Aconitate. Isocitrate <=> cis-Aconitate + H2O (R01900, EC 4.2.1.3). Catalysed by aconitate hydratase A / 2-methylisocitrate dehydratase: DC20_00995.
11) cis-Aconitate <=> Citrate. Citrate <=> cis-Aconitate + H2O (R01325, EC 4.2.1.3). Catalysed by aconitate hydratase A / 2-methylisocitrate dehydratase: DC20_00995.
12) Citrate <=> (3S)-Citryl-CoA. Reaction R01322. No gene is listed for this step.
13) (3S)-Citryl-CoA <=> Oxaloacetate + Acetyl-CoA. Reaction R00354. No gene is listed for this step.

## Phenylacetate degradation, phenylaxetate => acetyl-CoA/succinyl-CoA (module M00878, partly present)
1) Phenylacetic acid <=> Phenylacetyl-CoA. Reaction R02539. No gene is listed for this step.
2) Phenylacetyl-CoA <=> 2-(1,2-Epoxy-1,2-dihydrophenyl)acetyl-CoA. Phenylacetyl-CoA + Oxygen + NADPH + H+ <=> 2-(1,2-Epoxy-1,2-dihydrophenyl)acetyl-CoA + H2O + NADP+ (R09838, EC 1.14.13.149). Catalysed by ring-1,2-phenylacetyl-CoA epoxidase subunit PaaA: DC20_18140; ring-1,2-phenylacetyl-CoA epoxidase subunit PaaB: paaB (DC20_18145); ring-1,2-phenylacetyl-CoA epoxidase subunit PaaC: DC20_18150; ring-1,2-phenylacetyl-CoA epoxidase subunit PaaD: DC20_18155; ring-1,2-phenylacetyl-CoA epoxidase subunit PaaE: DC20_13305, DC20_13855, DC20_18135.
3) 2-(1,2-Epoxy-1,2-dihydrophenyl)acetyl-CoA <=> 2-Oxepin-2(3H)-ylideneacetyl-CoA (R09837, EC 5.3.3.18). Catalysed by 2-(1,2-epoxy-1,2-dihydrophenyl)acetyl-CoA isomerase: DC20_18160.
4) 2-Oxepin-2(3H)-ylideneacetyl-CoA <=> 3-Oxo-5,6-dehydrosuberyl-CoA semialdehyde. 2-Oxepin-2(3H)-ylideneacetyl-CoA + H2O <=> 3-Oxo-5,6-dehydrosuberyl-CoA semialdehyde (R09836, EC 3.3.2.12). Catalysed by oxepin-CoA hydrolase / 3-oxo-5,6-dehydrosuberyl-CoA semialdehyde dehydrogenase: DC20_18180.
5) 3-Oxo-5,6-dehydrosuberyl-CoA semialdehyde <=> 3-Oxo-5,6-dehydrosuberyl-CoA. 3-Oxo-5,6-dehydrosuberyl-CoA semialdehyde + NADP+ + H2O <=> 3-Oxo-5,6-dehydrosuberyl-CoA + NADPH + H+ (R09820, EC 1.2.1.91). Catalysed by oxepin-CoA hydrolase / 3-oxo-5,6-dehydrosuberyl-CoA semialdehyde dehydrogenase: DC20_18180.
6) 3-Oxo-5,6-dehydrosuberyl-CoA <=> 5-Carboxy-2-pentenoyl-CoA. 3-Oxo-5,6-dehydrosuberyl-CoA + CoA <=> 5-Carboxy-2-pentenoyl-CoA + Acetyl-CoA (R09839, EC 2.3.1.223). Catalysed by 2-(1,2-epoxy-1,2-dihydrophenyl)acetyl-CoA isomerase: DC20_18160.
7) 5-Carboxy-2-pentenoyl-CoA <=> (3S)-3-Hydroxyadipyl-CoA. Reaction R06942. No gene is listed for this step.
8) (3S)-3-Hydroxyadipyl-CoA <=> 3-Oxoadipyl-CoA. (3S)-3-Hydroxyadipyl-CoA + NAD+ <=> 3-Oxoadipyl-CoA + NADH + H+ (R06941, EC 1.1.1.157). Catalysed by 3-hydroxybutyryl-CoA dehydrogenase: DC20_18165, DC20_18920.
9) 3-Oxoadipyl-CoA <=> Succinyl-CoA. Succinyl-CoA + Acetyl-CoA <=> CoA + 3-Oxoadipyl-CoA (R00829, EC 2.3.1.16, 2.3.1.174). Catalysed by acetyl-CoA acyltransferase: DC20_10125; 3-oxoadipyl-CoA thiolase: DC20_18170.

## Methylcitrate cycle (module M00982, partly present)
1) Oxaloacetate + Propanoyl-CoA <=> 2-Methylcitrate. Reaction R00931. No gene is listed for this step.
2) 2-Methylcitrate <=> 2-Methyl-trans-aconitate. Reaction R11263. No gene is listed for this step.
3) 2-Methyl-trans-aconitate <=> (Z)-But-2-ene-1,2,3-tricarboxylate. Reaction R11264. No gene is listed for this step.
4) (Z)-But-2-ene-1,2,3-tricarboxylate <=> (2S,3R)-3-Hydroxybutane-1,2,3-tricarboxylate. (2S,3R)-3-Hydroxybutane-1,2,3-tricarboxylate <=> (Z)-But-2-ene-1,2,3-tricarboxylate + H2O (R04425, EC 4.2.1.99). Catalysed by aconitate hydratase A / 2-methylisocitrate dehydratase: DC20_00995.
5) (2S,3R)-3-Hydroxybutane-1,2,3-tricarboxylate <=> Succinate. Reaction R00409. No gene is listed for this step.
6) Succinate <=> Fumarate. Reaction R02164 (sdhA, DC20_01280, DC20_01270), as in step 6 of module M00173.
7) Fumarate <=> (S)-Malate. Reaction R01082 (fumC), as in step 5 of module M00173.
8) (S)-Malate <=> Oxaloacetate. Reaction R00342 (DC20_02625), as in step 2 of module M00168. Alternatively: (S)-Malate + Quinone <=> Oxaloacetate + Hydroquinone (R00361, EC 1.1.5.4). Catalysed by malate dehydrogenase (quinone): DC20_19915.

## Coenzyme M biosynthesis (module M00358, partly present)
1) Phosphoenolpyruvate <=> (2R)-O-Phospho-3-sulfolactate. (2R)-O-Phospho-3-sulfolactate <=> Sulfite + Phosphoenolpyruvate (R07476, EC 4.4.1.19). Catalysed by phosphosulfolactate synthase: DC20_11260.
2) (2R)-O-Phospho-3-sulfolactate <=> (2R)-3-Sulfolactate. (2R)-O-Phospho-3-sulfolactate + H2O <=> (2R)-3-Sulfolactate + Orthophosphate (R05789, EC 3.1.3.71). Catalysed by 2-phosphosulfolactate phosphatase: DC20_03320.
3) (2R)-3-Sulfolactate <=> 3-Sulfopyruvate. (2R)-3-Sulfolactate + NAD+ <=> 3-Sulfopyruvate + NADH + H+ (R07136, EC 1.1.1.337, 1.1.1.37). Catalysed by malate dehydrogenase: DC20_02625; L-2-hydroxycarboxylate dehydrogenase (NAD+): DC20_19730.
4) 3-Sulfopyruvate <=> Sulfoacetaldehyde. Reaction R05774. No gene is listed for this step.
5) Sulfoacetaldehyde <=> Coenzyme M. Reaction R09153. No gene is listed for this step.

## Assimilatory sulfate reduction, sulfate => H2S (module M00176, partly present)
1) Sulfate <=> Adenylyl sulfate. ATP + Sulfate <=> Diphosphate + Adenylyl sulfate (R00529, EC 2.7.7.4). Catalysed by sulfate adenylyltransferase subunit 1: DC20_04635; sulfate adenylyltransferase subunit 2: DC20_04640.
2) Adenylyl sulfate <=> 3'-Phosphoadenylyl sulfate. Reaction R00509. No gene is listed for this step.
3) 3'-Phosphoadenylyl sulfate <=> Sulfite. Thioredoxin + 3'-Phosphoadenylyl sulfate <=> Thioredoxin disulfide + Sulfite + Adenosine 3',5'-bisphosphate (R02021, EC 1.8.4.8). Catalysed by phosphoadenosine phosphosulfate reductase: DC20_04645.
4) Sulfite <=> Hydrogen sulfide. Hydrogen sulfide + 3 NADP+ + 3 H2O <=> Sulfite + 3 NADPH + 3 H+ (R00858, EC 1.8.1.2). Catalysed by sulfite reductase (NADPH) flavoprotein alpha-component: DC20_04625; sulfite reductase (NADPH) hemoprotein beta-component: DC20_04620.

## Assimilatory nitrate reduction, nitrate => ammonia (module M00531, partly present)
1) Nitrate <=> Nitrite. Nitrite + H2O + 2 Oxidized ferredoxin <=> Nitrate + 2 Reduced ferredoxin (R00791, EC 1.7.7.2). Catalysed by ferredoxin-nitrate reductase: DC20_16210.
2) Nitrite <=> Ammonia. Ammonia + 3 NAD+ + 2 H2O <=> Nitrite + 3 NADH + 3 H+ (R00787, EC 1.7.1.15). Catalysed by nitrite reductase (NADH) large subunit: DC20_16190; nitrite reductase (NADH) small subunit: DC20_16195.

## Further reactions
- Acetyl-CoA <=> Malonyl-CoA. ATP + Acetyl-CoA + HCO3- <=> ADP + Orthophosphate + Malonyl-CoA (R00742, EC 6.4.1.2). Catalysed by acetyl-CoA carboxylase, biotin carboxylase subunit: DC20_16355; acetyl-CoA carboxylase carboxyl transferase subunit alpha: DC20_17600; acetyl-CoA carboxylase carboxyl transferase subunit beta: DC20_04125; acetyl-CoA carboxylase biotin carboxyl carrier protein: DC20_16360.
- Propanoyl-CoA <=> (S)-Methylmalonyl-CoA. ATP + Propanoyl-CoA + HCO3- <=> ADP + Orthophosphate + (S)-Methylmalonyl-CoA (R01859, EC 6.4.1.3). Catalysed by propionyl-CoA carboxylase beta subunit: DC20_02440.
- (S)-Methylmalonyl-CoA <=> (R)-Methylmalonyl-CoA. (R)-Methylmalonyl-CoA <=> (S)-Methylmalonyl-CoA (R02765, EC 5.1.99.1). Catalysed by methylmalonyl-CoA/ethylmalonyl-CoA epimerase: DC20_13790.
- (R)-Methylmalonyl-CoA <=> Succinyl-CoA (R00833, EC 5.4.99.2). Catalysed by methylmalonyl-CoA mutase: DC20_03035, DC20_03040.
- Succinate semialdehyde <=> 4-Hydroxybutanoic acid. 4-Hydroxybutanoic acid + NADP+ <=> Succinate semialdehyde + H+ + NADPH (R09281, EC 1.1.1.-). Catalysed by glyoxylate/succinic semialdehyde reductase: DC20_02005.
- (S)-3-Hydroxybutanoyl-CoA <=> Acetoacetyl-CoA. (S)-3-Hydroxybutanoyl-CoA + NAD+ <=> Acetoacetyl-CoA + NADH + H+ (R01975, EC 1.1.1.35). Catalysed by 3-hydroxyacyl-CoA dehydrogenase: DC20_10115.
- Acetoacetyl-CoA <=> Acetyl-CoA. 2 Acetyl-CoA <=> CoA + Acetoacetyl-CoA (R00238, EC 2.3.1.16, 2.3.1.9). Catalysed by acetyl-CoA C-acetyltransferase: DC20_21000; acetyl-CoA acyltransferase: DC20_10125.
- 2-Hydroxymuconate semialdehyde <=> 2-Hydroxymuconate. 2-Hydroxymuconate semialdehyde + NAD+ + H2O <=> 2-Hydroxymuconate + NADH + H+ (R02762, EC 1.2.1.85). Catalysed by aminomuconate-semialdehyde/2-hydroxymuconate-6-semialdehyde dehydrogenase: DC20_06920.
- 2-Hydroxy-5-methyl-cis,cis-muconic semialdehyde <=> 2-Hydroxy-5-methyl-cis,cis-muconate. 2-Hydroxy-5-methyl-cis,cis-muconic semialdehyde + NAD+ + H2O <=> 2-Hydroxy-5-methyl-cis,cis-muconate + NADH + H+ (R05353, EC 1.2.1.85). Catalysed by aminomuconate-semialdehyde/2-hydroxymuconate-6-semialdehyde dehydrogenase: DC20_06920.
- (2S)-Ethylmalonyl-CoA <=> (2R)-Ethylmalonyl-CoA (R09979, EC 5.1.99.1). Catalysed by methylmalonyl-CoA/ethylmalonyl-CoA epimerase: DC20_13790.
- Oxaloacetate + Acetyl-CoA <=> Citrate. Citrate + CoA <=> Acetyl-CoA + H2O + Oxaloacetate (R00351, EC 2.3.3.1). Catalysed by citrate synthase: gltA (DC20_19845).
- Isocitrate <=> Oxalosuccinate. Isocitrate + NADP+ <=> Oxalosuccinate + NADPH + H+ (R01899, EC 1.1.1.42). Catalysed by isocitrate dehydrogenase: DC20_05090.
- Oxalosuccinate <=> 2-Oxoglutarate. Oxalosuccinate <=> 2-Oxoglutarate + CO2 (R00268, EC 1.1.1.42). Catalysed by isocitrate dehydrogenase: DC20_05090.
- 2-Oxoglutarate <=> L-Glutamate. L-Glutamate + NADP+ + H2O <=> 2-Oxoglutarate + Ammonia + NADPH + H+ (R00248, EC 1.4.1.13, 1.4.1.3). Catalysed by glutamate dehydrogenase (NAD(P)+): DC20_07490, DC20_08395; glutamate synthase (NADPH) large chain: DC20_14900; glutamate synthase (NADPH) small chain: gltD (DC20_14895).
- 5-Oxopentanoate <=> Glutarate. 5-Oxopentanoate + NAD+ + H2O <=> Glutarate + NADH + H+ (R02401, EC 1.2.1.20). Catalysed by succinate-semialdehyde dehydrogenase / glutarate-semialdehyde dehydrogenase: DC20_00110.
- Glutaryl-CoA <=> Crotonoyl-CoA. Glutaryl-CoA + Electron-transferring flavoprotein <=> Crotonoyl-CoA + Reduced electron-transferring flavoprotein + CO2 (R02488, EC 1.3.8.6). Catalysed by glutaryl-CoA dehydrogenase: DC20_12690.
- L-2-Aminoadipate 6-semialdehyde <=> L-2-Aminoadipate (R13037). Catalysed by L-aminoadipate-semialdehyde dehydrogenase: DC20_11855.
- Glycine <=> L-Serine. 5,10-Methylenetetrahydrofolate + Glycine + H2O <=> Tetrahydrofolate + L-Serine (R00945, EC 2.1.2.1). Catalysed by glycine hydroxymethyltransferase: glyA (DC20_08725).
- 2-Phospho-D-glycerate <=> Phosphoenolpyruvate. 2-Phospho-D-glycerate <=> Phosphoenolpyruvate + H2O (R00658, EC 4.2.1.11). Catalysed by enolase 1/2/3: eno (DC20_11755).
- Acetate <=> Acetyl-CoA. ATP + Acetate + CoA <=> AMP + Diphosphate + Acetyl-CoA (R00235, EC 6.2.1.1). Catalysed by acetyl-CoA synthetase: DC20_03355.
- 10-Formyltetrahydrofolate <=> 5,10-Methenyltetrahydrofolate. 5,10-Methenyltetrahydrofolate + H2O <=> 10-Formyltetrahydrofolate + H+ (R01655, EC 3.5.4.9). Catalysed by methylenetetrahydrofolate dehydrogenase (NADP+) / methenyltetrahydrofolate cyclohydrolase: DC20_17135.
- 5,10-Methenyltetrahydrofolate <=> 5,10-Methylenetetrahydrofolate. 5,10-Methylenetetrahydrofolate + NADP+ <=> 5,10-Methenyltetrahydrofolate + NADPH (R01220, EC 1.5.1.5). Catalysed by methylenetetrahydrofolate dehydrogenase (NADP+) / methenyltetrahydrofolate cyclohydrolase: DC20_17135.
- 5,10-Methylenetetrahydrofolate <=> 5-Methyltetrahydrofolate. 5-Methyltetrahydrofolate + NAD+ <=> 5,10-Methylenetetrahydrofolate + NADH + H+ (R07168, EC 1.5.1.54). Catalysed by methylenetetrahydrofolate reductase (NADH): DC20_04790.
- L-Aspartate <=> 4-Phospho-L-aspartate. ATP + L-Aspartate <=> ADP + 4-Phospho-L-aspartate (R00480, EC 2.7.2.4). Catalysed by aspartate kinase: DC20_03170, DC20_21040; bifunctional aspartokinase / homoserine dehydrogenase 1: DC20_21785.
- 4-Phospho-L-aspartate <=> L-Aspartate 4-semialdehyde. L-Aspartate 4-semialdehyde + Orthophosphate + NADP+ <=> 4-Phospho-L-aspartate + NADPH + H+ (R02291, EC 1.2.1.11). Catalysed by aspartate-semialdehyde dehydrogenase: DC20_11140.
- L-Ribulose 5-phosphate <=> D-Xylulose 5-phosphate (R05850, EC 5.1.3.4). Catalysed by L-ribulose-5-phosphate 4-epimerase: araD (DC20_10890).
- D-Fructose 6-phosphate <=> D-Fructose 1,6-bisphosphate. ATP + D-Fructose 6-phosphate <=> ADP + D-Fructose 1,6-bisphosphate (R00756, EC 2.7.1.11). Catalysed by 6-phosphofructokinase 1: DC20_21330; 6-phosphofructokinase 2: DC20_09240.
- Oxaloacetate <=> Phosphoenolpyruvate. ATP + Oxaloacetate <=> ADP + Phosphoenolpyruvate + CO2 (R00341, EC 4.1.1.49). Catalysed by phosphoenolpyruvate carboxykinase (ATP): DC20_17675.
- (S)-Malate <=> Pyruvate + CO2. (S)-Malate + NADP+ <=> Pyruvate + CO2 + NADPH + H+ (R00216, EC 1.1.1.40). Catalysed by malate dehydrogenase (oxaloacetate-decarboxylating)(NADP+): DC20_10550.
- Acetaldehyde <=> Acetate. Acetaldehyde + NAD+ + H2O <=> Acetate + NADH + H+ (R00710, EC 1.2.1.3). Catalysed by aldehyde dehydrogenase (NAD+): DC20_10935.
- Glycolate <=> Glyoxylate. Glycolate + NADP+ <=> Glyoxylate + NADPH + H+ (R00465, EC 1.1.1.79). Catalysed by glyoxylate/succinic semialdehyde reductase: DC20_02005.
